Transport [c, lp] in Saccharomyces cerevisiae S288C
Subsystem of Model Exported from COBRA Toolbox (hongzhonglu/yeast_GEM_multi_omics_analysis), a genome-scale metabolic model of Saccharomyces cerevisiae S288C. It holds 34 reactions.

1. ergosterol transport (r_1759)
   ergosterol (s_0666) <=> ergosterol (s_0669)  (cytoplasm)

2. H+ diffusion (r_1827)
   H+ (s_0794) <=> H+ (s_0798)  (cytoplasm)

3. coenzyme A: cytoplasm to LP (r_2125)
   coenzyme A (s_0529) <=> coenzyme A (s_0531)  (cytoplasm)
   Note: MetaNetX ID curated (PR #220)

4. hexadecanoate (n-C16:0) transport, cytoplasm-lipid particle (r_3571)
   palmitate (s_1286) <=> palmitate (s_2846)  (cytoplasm)

5. hexadecenoate (n-C16:1) transport, cytoplasm-lipid particle (r_3572)
   palmitoleate (s_1293) <=> palmitoleate (s_2848)  (cytoplasm)

6. octadecanoate (n-C18:0) transport, cytoplasm-lipid particle (r_3573)
   stearate (s_1449) <=> stearate (s_2850)  (cytoplasm)

7. octadecenoate (n-C18:1) transport, cytoplasm-lipid particle (r_3574)
   oleate (s_1260) <=> oleate (s_2852)  (cytoplasm)

8. lauroyl-CoA transport, cytoplasm-lipid particle (r_3575)
   lauroyl-CoA (s_1073) <=> lauroyl-CoA (s_2843)  (cytoplasm)

9. myristoyl-CoA transport, cytoplasm-lipid particle (r_3576)
   myristoyl-CoA (s_1176) <=> myristoyl-CoA (s_2845)  (cytoplasm)

10. palmitoyl-CoA transport, cytoplasm-lipid particle (r_3577)
   palmitoyl-CoA (s_1302) <=> palmitoyl-CoA (s_2847)  (cytoplasm)

11. palmitoleoyl-CoA transport, cytoplasm-lipid particle (r_3578)
   palmitoleoyl-CoA(4-) (s_2877) <=> palmitoleoyl-CoA(4-) (s_2849)  (cytoplasm)

12. stearoyl-CoA transport, cytoplasm-lipid particle (r_3579)
   stearoyl-CoA (s_1454) <=> stearoyl-CoA (s_2851)  (cytoplasm)

13. oleoyl-CoA transport, cytoplasm-lipid particle (r_3580)
   oleoyl-CoA (s_1262) <=> oleoyl-CoA (s_2853)  (cytoplasm)

14. glycerol 3-phosphate transport, cytoplasm-lipid particle (r_3581)
   glycerol 3-phosphate (s_0767) <=> glycerol 3-phosphate (s_0769)  (cytoplasm)

15. dihydroxyacetone phosphate transport, cytoplasm-lipid particle (r_3582)
   dihydroxyacetone phosphate (s_0629) <=> dihydroxyacetone phosphate (s_0631)  (cytoplasm)

16. NADPH transport, cytoplasm-lipid particle (r_3583)
   NADPH (s_1212) <=> NADPH (s_2952)  (cytoplasm)

17. NADP(+) transport, cytoplasm-lipid particle (r_3584)
   NADP(+) (s_1207) <=> NADP(+) (s_2953)  (cytoplasm)

18. ATP transport, cytoplasm-lipid particle (r_3585)
   ATP (s_0434) <=> ATP (s_2840)  (cytoplasm)

19. AMP transport, cytoplasm-lipid particle (r_3586)
   AMP (s_0423) <=> AMP (s_2842)  (cytoplasm)

20. diphosphate transport, cytoplasm-lipid particle (r_3587)
   diphosphate (s_0633) <=> diphosphate (s_0635)  (cytoplasm)

21. diglyceride (1-16:0, 2-16:1) transport, cytoplasm-lipid particle (r_3588)
   diglyceride (1-16:0, 2-16:1) (s_3497) <=> diglyceride (1-16:0, 2-16:1) (s_3043)  (cytoplasm)

22. diglyceride (1-16:1, 2-16:1) transport, cytoplasm-lipid particle (r_3589)
   diglyceride (1-16:1, 2-16:1) (s_3500) <=> diglyceride (1-16:1, 2-16:1) (s_3047)  (cytoplasm)

23. diglyceride (1-18:0, 2-16:1) transport, cytoplasm-lipid particle (r_3590)
   diglyceride (1-18:0, 2-16:1) (s_3502) <=> diglyceride (1-18:0, 2-16:1) (s_3051)  (cytoplasm)

24. diglyceride (1-18:1, 2-16:1) transport, cytoplasm-lipid particle (r_3591)
   diglyceride (1-18:1, 2-16:1) (s_3504) <=> diglyceride (1-18:1, 2-16:1) (s_3055)  (cytoplasm)

25. diglyceride (1-16:0, 2-18:1) transport, cytoplasm-lipid particle (r_3592)
   diglyceride (1-16:0, 2-18:1) (s_3506) <=> diglyceride (1-16:0, 2-18:1) (s_3045)  (cytoplasm)

26. diglyceride (1-16:1, 2-18:1) transport, cytoplasm-lipid particle (r_3593)
   diglyceride (1-16:1, 2-18:1) (s_3508) <=> diglyceride (1-16:1, 2-18:1) (s_3049)  (cytoplasm)

27. diglyceride (1-18:0, 2-18:1) transport, cytoplasm-lipid particle (r_3594)
   diglyceride (1-18:0, 2-18:1) (s_3510) <=> diglyceride (1-18:0, 2-18:1) (s_3053)  (cytoplasm)

28. diglyceride (1-18:1, 2-18:1) transport, cytoplasm-lipid particle (r_3595)
   diglyceride (1-18:1, 2-18:1) (s_3512) <=> diglyceride (1-18:1, 2-18:1) (s_3057)  (cytoplasm)

29. H2O transport, cytoplasm-lipid particle (r_3596)
   H2O (s_0803) <=> H2O (s_3657)  (cytoplasm)

30. glycerol transport, lipid particle-cytoplasm (r_3597)
   glycerol (s_3684) <=> glycerol (s_0765)  (cytoplasm)

31. docosanoyl-CoA transport, lipid particle-cytoplasm (r_3598)
   docosanoyl-CoA (s_2872) <=> docosanoyl-CoA (s_2880)  (cytoplasm)

32. tetracosanoyl-CoA transport, lipid particle-cytoplasm (r_3599)
   tetracosanoyl-CoA (s_2874) <=> tetracosanoyl-CoA (s_1479)  (cytoplasm)

33. hexacosanoyl-CoA transport, lipid particle-cytoplasm (r_3600)
   hexacosanoyl-CoA (s_2876) <=> hexacosanoyl-CoA (s_0816)  (cytoplasm)

34. farnesyl diphosphate transport (r_4604)
   farnesyl diphosphate (s_0190) <=> farnesyl diphosphate (s_0692)  (cytoplasm)